A KEGG organism pathway
Organism: Latilactobacillus curvatus (Prokaryotes > Bacteria > Bacilli > Latilactobacillus)
Genes are placed on KEGG's reference pathway by orthology. The organism may not use every step.

[Reaction sequence 1]
(1) Pantothenate => D-4'-Phosphopantothenate. ATP + Pantothenate <=> ADP + D-4'-Phosphopantothenate (R03018, EC 2.7.1.33). Catalysed by type I pantothenate kinase: FBA2_00875.
(2) D-4'-Phosphopantothenate => (R)-4'-Phosphopantothenoyl-L-cysteine. CTP + D-4'-Phosphopantothenate + L-Cysteine <=> CMP + Diphosphate + (R)-4'-Phosphopantothenoyl-L-cysteine (R04231, EC 6.3.2.5). Catalysed by phosphopantothenoylcysteine decarboxylase / phosphopantothenate---cysteine ligase: FBA2_03530.
(3) (R)-4'-Phosphopantothenoyl-L-cysteine => Pantetheine 4'-phosphate. (R)-4'-Phosphopantothenoyl-L-cysteine <=> Pantetheine 4'-phosphate + CO2 (R03269, EC 4.1.1.36). Catalysed by phosphopantothenoylcysteine decarboxylase / phosphopantothenate---cysteine ligase: FBA2_03530.
(4) Pantetheine 4'-phosphate => Dephospho-CoA. ATP + Pantetheine 4'-phosphate <=> Diphosphate + Dephospho-CoA (R03035, EC 2.7.7.3). Catalysed by pantetheine-phosphate adenylyltransferase: FBA2_04270.
(5) Dephospho-CoA => CoA. ATP + Dephospho-CoA <=> ADP + CoA (R00130, EC 2.7.1.24). Catalysed by dephospho-CoA kinase: FBA2_07080.

[Reaction sequence 2]
(1) Tetrahydrofolate => 5,10-Methylenetetrahydrofolate. 5,10-Methylenetetrahydrofolate + Glycine + H2O <=> Tetrahydrofolate + L-Serine (R00945, EC 2.1.2.1). Catalysed by glycine hydroxymethyltransferase: glyA (FBA2_05785).
(2) 5,10-Methylenetetrahydrofolate <=> 5,10-Methenyltetrahydrofolate. 5,10-Methylenetetrahydrofolate + NADP+ <=> 5,10-Methenyltetrahydrofolate + NADPH (R01220, EC 1.5.1.5). Catalysed by methylenetetrahydrofolate dehydrogenase (NADP+) / methenyltetrahydrofolate cyclohydrolase: FBA2_03475.
(3) 5,10-Methenyltetrahydrofolate <=> 10-Formyltetrahydrofolate. 5,10-Methenyltetrahydrofolate + H2O <=> 10-Formyltetrahydrofolate + H+ (R01655, EC 3.5.4.9). Catalysed by methylenetetrahydrofolate dehydrogenase (NADP+) / methenyltetrahydrofolate cyclohydrolase: FBA2_03475.
(4) 10-Formyltetrahydrofolate => Tetrahydrofolate. Tetrahydrofolate + Formate + ATP <=> ADP + Orthophosphate + 10-Formyltetrahydrofolate (R00943, EC 6.3.4.3). Catalysed by formate--tetrahydrofolate ligase: FBA2_04900.

[Reaction sequence 3 (genes listed for only part of it)]
(1) Malonyl-[acyl-carrier protein] => Malonyl-[acp] methyl ester. Reaction R09543. No gene is listed for this step.
(2) Malonyl-[acp] methyl ester => 3-Ketoglutaryl-[acp] methyl ester. Malonyl-[acp] methyl ester + Malonyl-[acyl-carrier protein] <=> 3-Ketoglutaryl-[acp] methyl ester + CO2 + Acyl-carrier protein (R10115, EC 2.3.1.179). Catalysed by 3-oxoacyl-[acyl-carrier-protein] synthase II: FBA2_05590.
(3) 3-Ketoglutaryl-[acp] methyl ester => 3-Hydroxyglutaryl-[acp] methyl ester. 3-Ketoglutaryl-[acp] methyl ester + NADPH + H+ <=> 3-Hydroxyglutaryl-[acp] methyl ester + NADP+ (R10116, EC 1.1.1.100). Catalysed by 3-oxoacyl-[acyl-carrier protein] reductase: FBA2_02505, FBA2_02680, FBA2_05595.
(4) 3-Hydroxyglutaryl-[acp] methyl ester => Enoylglutaryl-[acp] methyl ester. 3-Hydroxyglutaryl-[acp] methyl ester <=> Enoylglutaryl-[acp] methyl ester + H2O (R10117, EC 4.2.1.59). Catalysed by 3-hydroxyacyl-[acyl-carrier-protein] dehydratase: FBA2_05580, FBA2_05615.
(5) Enoylglutaryl-[acp] methyl ester => Glutaryl-[acp] methyl ester. Enoylglutaryl-[acp] methyl ester + NADPH + H+ <=> Glutaryl-[acp] methyl ester + NADP+ (R10118, EC 1.3.1.10). Catalysed by enoyl-[acyl-carrier protein] reductase I: FBA2_05560.
(6) Glutaryl-[acp] methyl ester => 3-Ketopimeloyl-[acp] methyl ester. Glutaryl-[acp] methyl ester + Malonyl-[acyl-carrier protein] <=> 3-Ketopimeloyl-[acp] methyl ester + CO2 + Acyl-carrier protein (R10119, EC 2.3.1.179). Catalysed by 3-oxoacyl-[acyl-carrier-protein] synthase II: FBA2_05590.
(7) 3-Ketopimeloyl-[acp] methyl ester => 3-Hydroxypimeloyl-[acp] methyl ester. 3-Ketopimeloyl-[acp] methyl ester + NADPH + H+ <=> 3-Hydroxypimeloyl-[acp] methyl ester + NADP+ (R10120, EC 1.1.1.100). Catalysed by 3-oxoacyl-[acyl-carrier protein] reductase: FBA2_02505, FBA2_02680, FBA2_05595.
(8) 3-Hydroxypimeloyl-[acp] methyl ester => Enoylpimeloyl-[acp] methyl ester. 3-Hydroxypimeloyl-[acp] methyl ester <=> Enoylpimeloyl-[acp] methyl ester + H2O (R10121, EC 4.2.1.59). Catalysed by 3-hydroxyacyl-[acyl-carrier-protein] dehydratase: FBA2_05580, FBA2_05615.
(9) Enoylpimeloyl-[acp] methyl ester => Pimeloyl-[acyl-carrier protein] methyl ester. Enoylpimeloyl-[acp] methyl ester + NADPH + H+ <=> Pimeloyl-[acyl-carrier protein] methyl ester + NADP+ (R10122, EC 1.3.1.10). Catalysed by enoyl-[acyl-carrier protein] reductase I: FBA2_05560.
(10) Pimeloyl-[acyl-carrier protein] methyl ester => Pimeloyl-[acyl-carrier protein]. Reaction R09725. No gene is listed for this step.

[Reaction sequence 4]
(1) L-Glutamine => Carbamoyl phosphate. 2 ATP + L-Glutamine + HCO3- + H2O <=> 2 ADP + Orthophosphate + L-Glutamate + Carbamoyl phosphate (R00575, EC 6.3.5.5). Catalysed by carbamoyl-phosphate synthase large subunit: FBA2_04860; carbamoyl-phosphate synthase small subunit: FBA2_04865.
(2) Carbamoyl phosphate => N-Carbamoyl-L-aspartate. Carbamoyl phosphate + L-Aspartate <=> Orthophosphate + N-Carbamoyl-L-aspartate (R01397, EC 2.1.3.2). Catalysed by aspartate carbamoyltransferase catalytic subunit: FBA2_04875.
(3) N-Carbamoyl-L-aspartate => (S)-Dihydroorotate. (S)-Dihydroorotate + H2O <=> N-Carbamoyl-L-aspartate (R01993, EC 3.5.2.3). Catalysed by dihydroorotase: FBA2_04870.
(4) (S)-Dihydroorotate => Orotate. (S)-Dihydroorotate + Fumarate <=> Orotate + Succinate (R01867, EC 1.3.98.1). Catalysed by dihydroorotate dehydrogenase (fumarate): FBA2_02465. Alternatively: (S)-Dihydroorotate + NAD+ <=> Orotate + H+ + NADH (R01869, EC 1.3.1.14). Catalysed by dihydroorotate dehydrogenase electron transfer subunit: FBA2_04855; dihydroorotate dehydrogenase (NAD+) catalytic subunit: FBA2_04850.
(5) Orotate + 5-Phospho-alpha-D-ribose 1-diphosphate => Orotidine 5'-phosphate. Orotidine 5'-phosphate + Diphosphate <=> Orotate + 5-Phospho-alpha-D-ribose 1-diphosphate (R01870, EC 2.4.2.10). Catalysed by orotate phosphoribosyltransferase: FBA2_04840.
(6) Orotidine 5'-phosphate => UMP. Orotidine 5'-phosphate <=> UMP + CO2 (R00965, EC 4.1.1.23). Catalysed by orotidine-5'-phosphate decarboxylase: FBA2_04845.

[Reaction sequence 5 (genes listed for only part of it)]
(1) IMP => N6-(1,2-Dicarboxyethyl)-AMP. GTP + IMP + L-Aspartate <=> GDP + Orthophosphate + N6-(1,2-Dicarboxyethyl)-AMP (R01135, EC 6.3.4.4). Catalysed by adenylosuccinate synthase: FBA2_00180.
(2) N6-(1,2-Dicarboxyethyl)-AMP => AMP. N6-(1,2-Dicarboxyethyl)-AMP <=> Fumarate + AMP (R01083, EC 4.3.2.2). Catalysed by adenylosuccinate lyase: FBA2_03380, FBA2_07815.
(3) AMP => ADP. ATP + AMP <=> 2 ADP (R00127, EC 2.7.4.3). Catalysed by adenylate kinase: FBA2_08930.
(4) ADP => ATP. Reaction R00331. No gene is listed for this step.

[Reaction sequence 6 (genes listed for only part of it)]
(1) UMP <=> UDP. ATP + UMP <=> ADP + UDP (R00158, EC 2.7.4.22). Catalysed by uridylate kinase: FBA2_06360.
(2) UDP <=> UTP. Reaction R00156. No gene is listed for this step.
(3) UTP => CTP. ATP + UTP + Ammonia <=> ADP + Orthophosphate + CTP (R00571, EC 6.3.4.2). Catalysed by CTP synthase: FBA2_08230. Alternatively: ATP + UTP + L-Glutamine + H2O <=> ADP + Orthophosphate + CTP + L-Glutamate (R00573, EC 6.3.4.2). Catalysed by CTP synthase: FBA2_08230.
(4) CTP <=> CDP. Reaction R00570. No gene is listed for this step.

[Further reactions]
  L-Glutamate => L-Glutamyl-tRNA(Glu). tRNA(Glu) + L-Glutamate + ATP <=> L-Glutamyl-tRNA(Glu) + Diphosphate + AMP (R05578, EC 6.1.1.24). Catalysed by nondiscriminating glutamyl-tRNA synthetase: FBA2_01685.
  Coproporphyrinogen III => Protoporphyrinogen IX. Coproporphyrinogen III + 2 S-Adenosyl-L-methionine <=> Protoporphyrinogen IX + 2 CO2 + 2 L-Methionine + 2 5'-Deoxyadenosine (R06895, EC 1.3.98.3). Catalysed by oxygen-independent coproporphyrinogen III oxidase: FBA2_06220.
  5-Amino-6-(5'-phospho-D-ribitylamino)uracil => 5-Amino-6-(1-D-ribitylamino)uracil. 5-Amino-6-(5'-phospho-D-ribitylamino)uracil + H2O <=> 5-Amino-6-(1-D-ribitylamino)uracil + Orthophosphate (R07280, EC 3.1.3.104). Catalysed by 5-amino-6-(5-phospho-D-ribitylamino)uracil phosphatase: FBA2_05140.
  Riboflavin => FMN. ATP + Riboflavin <=> ADP + FMN (R00549, EC 2.7.1.26). Catalysed by riboflavin kinase / FMN adenylyltransferase: FBA2_06225.
  FMN => FAD. ATP + FMN <=> Diphosphate + FAD (R00161, EC 2.7.7.2). Catalysed by riboflavin kinase / FMN adenylyltransferase: FBA2_06225.
  Adenylyl-[sulfur-carrier protein] => Thiocarboxy-[sulfur-carrier protein]. [Enzyme]-S-sulfanylcysteine + Adenylyl-[sulfur-carrier protein] + Reduced acceptor <=> AMP + Thiocarboxy-[sulfur-carrier protein] + [Enzyme]-cysteine + Acceptor (R07461, EC 2.8.1.4). Catalysed by tRNA uracil 4-sulfurtransferase: FBA2_05430.
  4-Amino-2-methyl-5-(phosphooxymethyl)pyrimidine => 4-Amino-5-hydroxymethyl-2-methylpyrimidine diphosphate. ATP + 4-Amino-2-methyl-5-(phosphooxymethyl)pyrimidine <=> ADP + 4-Amino-5-hydroxymethyl-2-methylpyrimidine diphosphate (R04509, EC 2.7.4.7). Catalysed by hydroxymethylpyrimidine/phosphomethylpyrimidine kinase: FBA2_00205, FBA2_04725.
  4-Amino-5-hydroxymethyl-2-methylpyrimidine diphosphate + 2-(2-Carboxy-4-methylthiazol-5-yl)ethyl phosphate => Thiamin monophosphate. 4-Amino-5-hydroxymethyl-2-methylpyrimidine diphosphate + 2-(2-Carboxy-4-methylthiazol-5-yl)ethyl phosphate <=> Thiamin monophosphate + Diphosphate + CO2 (R10712, EC 2.5.1.3). Catalysed by thiamine-phosphate pyrophosphorylase: FBA2_00210.
  1,4-Dihydroxy-2-naphthoate + all-trans-Polyprenyl diphosphate => Demethylmenaquinol. all-trans-Polyprenyl diphosphate + 1,4-Dihydroxy-2-naphthoate <=> Demethylmenaquinol + Diphosphate + CO2 (R10757, EC 2.5.1.74). Catalysed by 1,4-dihydroxy-2-naphthoate polyprenyltransferase: FBA2_01755, FBA2_08585.
  Cob(II)yrinate a,c diamide => Adenosyl cobyrinate a,c diamide. 2 ATP + 2 Cob(II)yrinate a,c diamide + [Reduced NADPH---hemoprotein reductase] <=> 2 Triphosphate + 2 Adenosyl cobyrinate a,c diamide + [Oxidized NADPH---hemoprotein reductase] (R12184, EC 2.5.1.17). Catalysed by cob(I)alamin adenosyltransferase: FBA2_05530.
  Nicotinate D-ribonucleotide => Deamino-NAD+. ATP + Nicotinate D-ribonucleotide <=> Diphosphate + Deamino-NAD+ (R03005, EC 2.7.7.18). Catalysed by nicotinate-nucleotide adenylyltransferase: nadD (FBA2_07015).
  Deamino-NAD+ => NAD+. ATP + Deamino-NAD+ + Ammonia <=> AMP + Diphosphate + NAD+ (R00189, EC 6.3.1.5). Catalysed by NAD+ synthase: FBA2_07895.
  D-Fructose 6-phosphate => D-Mannose 6-phosphate. D-Mannose 6-phosphate <=> D-Fructose 6-phosphate (R00772, EC 5.3.1.8). Catalysed by mannose-6-phosphate isomerase: FBA2_05830.
  Dihydropteroate => Dihydrofolate. ATP + Dihydropteroate + L-Glutamate <=> ADP + Orthophosphate + Dihydrofolate (R02237, EC 6.3.2.12, 6.3.2.17). Catalysed by dihydrofolate synthase / folylpolyglutamate synthase: FBA2_05420.
  Dihydrofolate <=> Tetrahydrofolate. Tetrahydrofolate + NAD+ <=> Dihydrofolate + NADH + H+ (R00936, EC 1.5.1.3). Catalysed by dihydrofolate reductase: FBA2_04630.
  Dihydrofolate <=> Tetrahydrofolate. Tetrahydrofolate + NADP+ <=> Dihydrofolate + NADPH + H+ (R00939, EC 1.5.1.3). Catalysed by dihydrofolate reductase: FBA2_04630.
  D-Glucose 1-phosphate => UDP-glucose. UTP + D-Glucose 1-phosphate <=> Diphosphate + UDP-glucose (R00289, EC 2.7.7.9). Catalysed by UTP--glucose-1-phosphate uridylyltransferase: FBA2_07495.
  2-Dehydropantoate => (R)-Pantoate. (R)-Pantoate + NADP+ <=> 2-Dehydropantoate + NADPH + H+ (R02472, EC 1.1.1.169). Catalysed by 2-dehydropantoate 2-reductase: FBA2_00290.
  Thiamine => Thiamin diphosphate. ATP + Thiamine <=> AMP + Thiamin diphosphate (R00619, EC 2.7.6.2). Catalysed by thiamine pyrophosphokinase: FBA2_03570.
  L-Glutamate => gamma-L-Glutamyl-L-cysteine. ATP + L-Glutamate + L-Cysteine <=> ADP + Orthophosphate + gamma-L-Glutamyl-L-cysteine (R00894, EC 6.3.2.2). Catalysed by glutamate---cysteine ligase: FBA2_05460.
  Phylloquinone => Phylloquinol. Phylloquinone + NADH + H+ <=> Phylloquinol + NAD+ (R03816, EC 1.6.5.2). Catalysed by NAD(P)H dehydrogenase (quinone): FBA2_04675.
  4-Methyl-5-(2-phosphooxyethyl)thiazole + 4-Amino-5-hydroxymethyl-2-methylpyrimidine diphosphate => Thiamin monophosphate. 4-Amino-5-hydroxymethyl-2-methylpyrimidine diphosphate + 4-Methyl-5-(2-phosphooxyethyl)thiazole <=> Diphosphate + Thiamin monophosphate (R03223, EC 2.5.1.3). Catalysed by thiamine-phosphate pyrophosphorylase: FBA2_00210.
  Menaquinone => Menaquinol. Menaquinone + H+ + NADH <=> Menaquinol + NAD+ (R02964, EC 1.6.5.2). Catalysed by NAD(P)H dehydrogenase (quinone): FBA2_04675.
  NAD+ => NADP+. ATP + NAD+ <=> ADP + NADP+ (R00104, EC 2.7.1.23). Catalysed by NAD+ kinase: FBA2_07245.
  Dihydrofolate <=> Folate. Dihydrofolate + NAD+ <=> Folate + NADH + H+ (R02235, EC 1.5.1.3). Catalysed by dihydrofolate reductase: FBA2_04630.
  Folate => Tetrahydrofolate. Tetrahydrofolate + 2 NAD+ <=> Folate + 2 NADH + 2 H+ (R00937, EC 1.5.1.3). Catalysed by dihydrofolate reductase: FBA2_04630.
  Tetrahydrofolate <=> THF-L-glutamate. ATP + Tetrahydrofolate + L-Glutamate <=> ADP + Orthophosphate + THF-L-glutamate (R00942, EC 6.3.2.17). Catalysed by dihydrofolate synthase / folylpolyglutamate synthase: FBA2_05420.
  Folate => Tetrahydrofolate. Tetrahydrofolate + 2 NADP+ <=> Folate + 2 NADPH + 2 H+ (R00940, EC 1.5.1.3). Catalysed by dihydrofolate reductase: FBA2_04630.
  Dihydrofolate <=> Folate. Dihydrofolate + NADP+ <=> Folate + NADPH + H+ (R02236, EC 1.5.1.3). Catalysed by dihydrofolate reductase: FBA2_04630.
  4-Amino-5-hydroxymethyl-2-methylpyrimidine => 4-Amino-2-methyl-5-(phosphooxymethyl)pyrimidine. ATP + 4-Amino-5-hydroxymethyl-2-methylpyrimidine <=> ADP + 4-Amino-2-methyl-5-(phosphooxymethyl)pyrimidine (R03471, EC 2.7.1.49). Catalysed by hydroxymethylpyrimidine/phosphomethylpyrimidine kinase: FBA2_00205, FBA2_04725.
  5-(2-Hydroxyethyl)-4-methylthiazole => 4-Methyl-5-(2-phosphooxyethyl)thiazole. ATP + 5-(2-Hydroxyethyl)-4-methylthiazole <=> ADP + 4-Methyl-5-(2-phosphooxyethyl)thiazole (R04448, EC 2.7.1.50). Catalysed by hydroxyethylthiazole kinase: FBA2_00200.
  Enzyme N6-(dihydrolipoyl)lysine <=> Enzyme N6-(lipoyl)lysine. Enzyme N6-(dihydrolipoyl)lysine + NAD+ <=> Enzyme N6-(lipoyl)lysine + NADH + H+ (R07618, EC 1.8.1.4). Catalysed by dihydrolipoyl dehydrogenase: FBA2_04225.
  Pyridoxal <=> Pyridoxal phosphate. ATP + Pyridoxal <=> ADP + Pyridoxal phosphate (R00174, EC 2.7.1.35). Catalysed by pyridoxine kinase: FBA2_06840.
  L-Methionine => S-Adenosyl-L-methionine. Orthophosphate + Diphosphate + S-Adenosyl-L-methionine <=> ATP + L-Methionine + H2O (R00177, EC 2.5.1.6). Catalysed by S-adenosylmethionine synthetase: FBA2_02610.
  Nicotinate => Nicotinate D-ribonucleotide. Nicotinate D-ribonucleotide + Diphosphate + ADP + Orthophosphate <=> Nicotinate + 5-Phospho-alpha-D-ribose 1-diphosphate + ATP + H2O + H+ (R01724, EC 6.3.4.21). Catalysed by nicotinate phosphoribosyltransferase: FBA2_07900.
  Cob(I)alamin => Cobamide coenzyme. ATP + Cob(I)alamin <=> Triphosphate + Cobamide coenzyme (R01492, EC 2.5.1.17). Catalysed by cob(I)alamin adenosyltransferase: FBA2_05530.
  Pyridoxine <=> Pyridoxine phosphate. ATP + Pyridoxine <=> ADP + Pyridoxine phosphate (R01909, EC 2.7.1.35). Catalysed by pyridoxine kinase: FBA2_06840.
  L-Cysteine => [Enzyme]-S-sulfanylcysteine. [Enzyme]-cysteine + L-Cysteine <=> [Enzyme]-S-sulfanylcysteine + L-Alanine (R07460, EC 2.8.1.7). Catalysed by cysteine desulfurase: FBA2_04130, FBA2_05435.
  Octanoic acid => [Lipoyl-carrier protein E2]-N6-octanoyl-L-lysine. ATP + Octanoic acid + Lipoyl-carrier protein E2 <=> [Lipoyl-carrier protein E2]-N6-octanoyl-L-lysine + AMP + Diphosphate (R12429, EC 6.3.1.20). Catalysed by lipoate---protein ligase: FBA2_04965.
  7,8-Dihydrobiopterin => Tetrahydrobiopterin. Tetrahydrobiopterin + NADP+ <=> 7,8-Dihydrobiopterin + NADPH + H+ (R11765, EC 1.5.1.3). Catalysed by dihydrofolate reductase: FBA2_04630.
  THF-polyglutamate <=> THF-polyglutamate. ATP + THF-polyglutamate(n) + L-Glutamate <=> ADP + Orthophosphate + THF-polyglutamate(n+1) (R04241, EC 6.3.2.17). Catalysed by dihydrofolate synthase / folylpolyglutamate synthase: FBA2_05420.

The pathway described above: Biosynthesis of cofactors - Latilactobacillus curvatus
KEGG pathway lcv01240
Class: Pathway map

[Modules complete in this genome]
  C1-unit interconversion, prokaryotes (M00140)
  Coenzyme A biosynthesis, pantothenate => CoA (M00120)
